EMBL GEMs Slackia exigua ATCC 700122, a genome-scale metabolic model of Slackia exigua ATCC 700122: subsystems with one or two reactions
The model file names no subsystems; reactions are grouped by the subsystem or pathway that their identifiers have in BiGG, VMH, KEGG or MetaCyc, so a group may be only a fragment of its pathway.

Lipids
- Acetyl-CoA + Dodecanoyl CoA n C120CoA ⇌ 3-Oxotetradecanoyl-CoA + CoA in the cytosol. Acetyl CoA C acyltransferase  dodecanoyl CoA, no gene assigned.
- NAD+ + Dodecanoyl CoA n C120CoA ⇌ H+ + NADH + Trans Dodec 2 enoyl CoA in the cytosol. Acyl CoA dehydrogenase  dodecanoyl CoA, encoded by DYE55_RS06145 or caiA.

Aminosugars metabolism
- N-Acetyl-D-glucosamine 6-phosphate ⇌ N-Acetyl-D-glucosamine 1-phosphate in the cytosol. Phosphoacetylglucosamine mutase (EC 5.4.2.3), encoded by glmM.

Nucleotides
- DAMP + DATP ⇌ 2 DADP in the cytosol. Adenylate kinase (d form), encoded by DYE55_RS07395.

IMP Biosynthesis
- 5-amino-1-(5-phospho-D-ribosyl)imidazole + CO2 ⇌ 5-amino-1-(5-phospho-D-ribosyl)imidazole-4-carboxylate + H+ in the cytosol. Phosphoribosylaminoimidazole carboxylase (EC 4.1.1.21), encoded by purE.

1 2 Propanediol Catabolism
- H+ + NADH + Propanal ⇌ NAD+ + 1-Propanol in the cytosol. Alcohol dehydrogenase Propanal (EC 1.1.1.202), no gene assigned.

Tryptophan metabolism
- H2O + NAD+ + Indole 3 acetaldehyde → 2 H+ + NADH + Indole 3 acetate in the cytosol. Aldehyde dehydrogenase (indole-3-acetaldehyde, NAD) (EC 1.2.1.3), no gene assigned.
- 2-Oxoglutarate + L-Tryptophan ⇌ L-Glutamate + Indolepyruvate in the cytosol. Tryptophan transaminase (EC 2.6.1.27), encoded by pdxR or pdxR or pdxR.

ARG transport
- Ornithine [cytosol] + L-Arginine [extracellular space] ⇌ L-Arginine [cytosol] + Ornithine [extracellular space]. Arginine/ornithine antiporter, encoded by WP_006363194.1.

Aromatic Compound degradation
- ATP + CoA + 4 H+ + Benzoate → AMP + Diphosphate + Benzoyl-CoA in the cytosol. Benzoate CoA ligase (EC 6.2.1.25), no gene assigned.
- CoA + 4 H+ + O-Succinylbenzoyl-CoA ⇌ Succinyl-CoA + Benzoyl-CoA in the cytosol. Benzoylsuccinyl-CoA thiolase, no gene assigned.

Alternate Carbon and Nitrogen source, Amines and Polyamines Metabolism
- Betaine aldehyde + H2O + NADP+ → Glycine betaine + 2 H+ + NADPH in the cytosol. Betaine-aldehyde dehydrogenase (EC 1.2.1.8), no gene assigned.

Coenzymes and prosthetic groups
- Dethiobiotin + 2 Sulfur → Biotin + H+ + Hydrogen sulfide in the cytosol. Biotin synthase (EC 2.8.1.6), no gene assigned.

Nitrogen metabolism
- ATP + CO2 + Ammonium ⇌ ADP + Carbamoyl phosphate + 2 H+ in the cytosol. Carbamate kinase (EC 2.7.2.2), encoded by arcC or arcC.

Other Amino Acid Metabolism
- Choline + NAD+ → Betaine aldehyde + H+ + NADH in the cytosol. Choline dehydrogenase (EC 1.1.1.1), encoded by WP_006361878.1.

Pyrimidine metabolism
- DCMP + H+ + H2O ⇌ DUMP + Ammonium in the cytosol. DCMP deaminase (EC 3.5.4.12), encoded by DYE55_RS03745.
- CTP + H+ + H2O → Ammonium + UTP in the cytosol. DCTP deaminase (EC 3.5.4.13), encoded by dcd.

Purine metabolism
- ATP + Deoxyguanosine → ADP + DGMP + H+ in the cytosol. Deoxyguanosine kinase (EC 2.7.1.113, 2.7.1.145, 2.7.1.74), no gene assigned.
- ATP + IDP → ADP + ITP in the cytosol. Nucleoside diphosphate kinase  ATPIDP (EC 2.7.4.6), encoded by ndk.

Folate biosynthesis
- Dihydroneopterin → Glycolaldehyde + 2 Amino 4 hydroxy 6 hydroxymethyl 7 8 dihydropteridine in the cytosol. Dihydroneopterin aldolase, encoded by folB.
- Chorismate + Ammonium → 4-amino-4-deoxychorismate + H2O in the cytosol. PABB (EC 2.6.1.85), no gene assigned.

Polyprenyl Metabolism
- Farnesyl diphosphate + 7 Isopentenyl diphosphate → 7 Diphosphate + All trans Decaprenyl diphosphate in the cytosol. Decaprenyl synthase (EC 2.5.1.91), encoded by DYE55_RS07250.
- Isopentenyl diphosphate + All trans Decaprenyl diphosphate → Diphosphate + Undecaprenyl diphosphate in the cytosol. Undecaprenyl-diphosphate synthase, encoded by DYE55_RS07250.

Fatty acid activation
- ATP + CoA + Hexadecanoate (n-C16:0) → AMP + Palmitoyl-CoA (n-C16:0CoA) + Diphosphate in the cytosol. Fatty acid  CoA ligase  hexadecanoate (EC 6.2.1.3), encoded by DYE55_RS06235.
- ATP + CoA + Octadecanoate (n-C18:0) → AMP + Diphosphate + Stearoyl-CoA (n-C18:0CoA) in the cytosol. Fatty acid  CoA ligase  octadecanoate (EC 6.2.1.3), encoded by DYE55_RS06235.

Fructose and mannose metabolism
- D-Fructose 1-phosphate ⇌ Dihydroxyacetone phosphate + D-Glyceraldehyde in the cytosol. D Fructose 1 phosphate D glyceraldehyde 3 phosphate lyase (EC 4.1.2.13), encoded by WP_006363209.1.
- GTP + H+ + D-Mannose 1-phosphate → GDP-D-mannose + Diphosphate in the cytosol. Mannose 1 phosphate guanylyltransferase (EC 2.7.7.13), encoded by WP_006363013.1 or WP_006363027.1.

Redox Metabolism
- Formyl-CoA + H2O → CoA + Formate + H+ in the cytosol. Formyl coa hydrolase (EC 3.1.2.10), no gene assigned.

Wood Ljungadhl Pathway
- CO2 + H+ + Ferredoxin (reduced form 4:2) → Formate + Ferredoxin (oxidized form 4:2) in the cytosol. Formate Dehydrogenase(Ferredoxin dependent), encoded by fdhF.

Transport, Outer Membrane
- Fe-enterobactin [extracellular space] + H+ [periplasm] → H+ [cytosol] + Fe-enterobactin [periplasm]. Fe-enterobactin transport via ton system (extracellular), no gene assigned.

Galactose metabolism
- Alpha-D-Galactose 1-phosphate + H+ + UTP ⇌ Diphosphate + UDPgalactose in the cytosol. Galactose 1 phosphate uridylyltransferase (EC 2.7.7.64), no gene assigned.

Calvin cycle/Pentose phosphate pathway
- (R)-S-Lactoylglutathione ⇌ Reduced glutathione + Methylglyoxal in the cytosol. Glyoxalase I; Ni-dependent (EC 4.4.1.5), no gene assigned.

Nitrite metabolism
- 2 H+ + NADH + Hydroxylamine → H2O + NAD+ + Ammonium in the cytosol. Hydroxylamine reductase (EC 1.7.99.1), encoded by WP_040619121.1.
- Nitrate + Reduced thioredoxin → H2O + Nitrite + Oxidized thioredoxin in the cytosol. NTRARz, encoded by ahpC.

Central Metabolism
- Butanoyl-CoA ⇌ Isobutyryl-CoA in the cytosol. Isobutyryl-CoA mutase (EC 5.4.99.13), no gene assigned.
- ATP + Phosphate + Pyruvate → AMP + H+ + Phosphoenolpyruvate + Diphosphate in the cytosol. Pyruvate,phosphate dikinase. (EC 2.7.9.1), encoded by ppdK.

Vitamins and Cofactor Biosynthesis
- 2-C-methyl-D-erythritol 2,4-cyclodiphosphate + H+ + Ferredoxin (reduced form 4:2) → 1-hydroxy-2-methyl-2-(E)-butenyl 4-diphosphate + H2O + Ferredoxin (oxidized form 4:2) in the cytosol. 2C-methyl-D-erythritol 2,4 cyclodiphosphate dehydratase, encoded by ispG.
- D-4'-Phosphopantothenate + CTP + L-Cysteine → N-((R)-4-Phosphopantothenoyl)-L-cysteine + CDP + H+ + Phosphate in the cytosol. Phosphopantothenate-cysteine ligase (EC 6.3.2.5), encoded by coaBC or DYE55_RS00805.

Photosynthesis
- H+ + NADPH + 0.5 O2 → H2O + NADP+ in the cytosol. Mehler reaction (EC 1.6.3.2), encoded by DYE55_RS06005.

Nicotinate and nicotinamide metabolism
- H+ + Nicotinate + 5-Phospho-alpha-D-ribose 1-diphosphate → Nicotinate D-ribonucleotide + Diphosphate in the cytosol. NAPRTase (EC 2.4.2.11), encoded by DYE55_RS01580.

NAD Metabolism
- H2O + NMN → Phosphate + N Ribosylnicotinamide C11H15N2O5 in the cytosol. Nicotinamide ribonucleotide phosphohydrolase (EC 3.1.3.5), no gene assigned.

Biomass and maintenance functions
- ATP + H2O → ADP + H+ + Phosphate in the cytosol. Nucleoside-triphosphatase (ATP) (EC 3.6.4.9), encoded by WP_006362197.1 or rsgA or dnaK.
- ATP + H2O → ADP + H+ + Phosphate in the cytosol. ATP maintenance requirement (EC 3.6.1.15, 3.6.1.3, 3.6.1.5), spontaneous (no gene).

Nitrate Reduction Pathway
- 5 H+ + Nitrite + 2 Ferredoxin (reduced form 4:2) → H2O + 2 Ferredoxin (oxidized form 4:2) + Hydroxylamine in the cytosol. Nitrite Reductase (hydroxylamine forming), no gene assigned.

TCA cycle
- ATP + Bicarbonate + Pyruvate → ADP + H+ + Oxaloacetate + Phosphate in the cytosol. Pyruvate carboxylase (EC 6.4.1.1), encoded by dut or (accC and accB).

Respiration
- ATP + Diphosphate → ADP + Inorganic triphosphate in the cytosol. Polyphosphate kinase, encoded by DYE55_RS04360 or ppk1.
- ATP + Phosphate → ADP + Diphosphate in the cytosol. Polyphosphate kinase, encoded by DYE55_RS04360.

CoA Biosynthesis
- D-4'-Phosphopantothenate + ATP + L-Cysteine → N-((R)-4-Phosphopantothenoyl)-L-cysteine + AMP + H+ + Diphosphate in the cytosol. 4'-Phosphopantothenate:L-cysteine ligase (EC 6.3.2.5), encoded by DYE55_RS00805.

Nucleotides and nucleic acids
- ATP + 2-(Formamido)-N1-(5-phospho-D-ribosyl)acetamidine → ADP + 5-amino-1-(5-phospho-D-ribosyl)imidazole + H+ + Phosphate in the cytosol. Phosphoribosylaminoimidazole synthetase (EC 6.3.3.1), encoded by purM.

Vitamin B6 metabolism
- O2 + Pyridoxine → Hydrogen peroxide + Pyridoxal in the cytosol. Pyridoxine oxidase (EC 1.4.3.5), encoded by DYE55_RS03070.

Oxidoreduction of electron transfer metabolites
- H+ + NADPH + Succinyl-CoA ⇌ CoA + NADP+ + Succinic semialdehyde in the cytosol. Succinyl-coA reductase (NADPH) (EC 1.2.1.76), no gene assigned.

Thiamine metabolism
- H2O + Thiamin → 4-Amino-5-hydroxymethyl-2-methylpyrimidine + 4-Methyl-5-(2-hydroxyethyl)-thiazole + H+ in the cytosol. Thiaminase (EC 3.5.99.2), no gene assigned.